KBase model GCF_000144625.1: Glycerophospholipid metabolism
Organism: [Clostridium] saccharolyticum WM1
86 reactions and 13 genes.
The model file names no subsystems; reactions are grouped by the subsystem or pathway that their identifiers have in BiGG, VMH, KEGG or MetaCyc, so a group may be only a fragment of its pathway.

1. Lysophospholipase L1 (2-acylglycerophosphoethanolamine, n-C16:1) (periplasm) (rxn08807_c0), EC 3.1.1.5
   H2O + 1-Acyl-sn-glycero-3-phosphoethanolamine hexadec-9-enoyl <-> H+ + Glycerophosphoethanolamine + hexadecenoate  (cytosol)
   Genes: CLOSA_RS20925

2. Lysophospholipase L2 (2-acylglycerophosphoethanolamine, n-C12:0) (rxn08838_c0), EC 3.1.1.5
   H2O + 2-Acyl-sn-glycero-3-phosphoethanolamine dodecanoyl <-> H+ + Glycerophosphoethanolamine + ddca  (cytosol)
   Genes: CLOSA_RS20925

3. Lysophospholipase L1 (2-acylglycerophosphoethanolamine, n-C18:1) (periplasm) (rxn08809_c0), EC 3.1.1.5
   H2O + L-2-Lysophosphatidylethanolamine <-> H+ + Glycerophosphoethanolamine + octadecenoate  (cytosol)
   Genes: CLOSA_RS20925

4. Lysophospholipase L2 (2-acylglycerophosphoethanolamine, n-C16:0) (rxn08841_c0), EC 3.1.1.5
   H2O + 2-Acyl-sn-glycero-3-phosphoethanolamine (n-C16:0) <-> H+ + Palmitate + Glycerophosphoethanolamine  (cytosol)
   Genes: CLOSA_RS20925

5. Lysophospholipase L1 (2-acylglycerophosphotidate, n-C16:0) (periplasm) (rxn08799_c0), EC 3.1.1.5
   H2O + 1-hexadecanoyl-sn-glycerol 3-phosphate <-> 2 H+ + Glycerol-3-phosphate + Palmitate  (cytosol)
   Genes: CLOSA_RS20925

6. Lysophospholipase L2 (2-acylglycerophosphotidate, n-C12:0) (rxn08817_c0), EC 3.1.1.5
   H2O + 2-dodecanoyl-sn-glycerol 3-phosphate <-> 2 H+ + Glycerol-3-phosphate + ddca  (cytosol)
   Genes: CLOSA_RS20925

7. Lysophospholipase L1 (2-acylglycerophosphotidate, n-C12:0) (periplasm) (rxn08796_c0), EC 3.1.1.5
   H2O + 1-dodecanoyl-sn-glycerol 3-phosphate <-> H+ + Glycerol-3-phosphate + ddca  (cytosol)
   Genes: CLOSA_RS20925

8. Lysophospholipase L2 (2-acylglycerophosphotidate, n-C18:1) (rxn08823_c0), EC 3.1.1.5
   H2O + 2-octadec-11-enoyl-sn-glycerol 3-phosphate <-> 2 H+ + Glycerol-3-phosphate + octadecenoate  (cytosol)
   Genes: CLOSA_RS20925

9. Lysophospholipase L1 (2-acylglycerophosphotidate, n-C18:1) (periplasm) (rxn08802_c0), EC 3.1.1.5
   H2O + 1-octadec-11-enoyl-sn-glycerol 3-phosphate <-> 2 H+ + Glycerol-3-phosphate + octadecenoate  (cytosol)
   Genes: CLOSA_RS20925

10. sn-Glycerol-3-phosphate:NADP+ 2-oxidoreductase (rxn00612_c0), EC 1.1.1.94
   NADP + Glycerol-3-phosphate <-> NADPH + H+ + Glycerone-phosphate  (cytosol)
   Genes: CLOSA_RS10575

11. sn-Glycerol-3-phosphate:NAD+ 2-oxidoreductase (rxn00611_c0), EC 1.1.1.8, 1.1.1.94
   NAD + Glycerol-3-phosphate <-> NADH + H+ + Glycerone-phosphate  (cytosol)
   Genes: CLOSA_RS10575

12. glycerol-3-phosphate acyltransferase (C18:0) (rxn08551_c0), EC 2.3.1.15
   H+ + Glycerol-3-phosphate + Octadecanoyl-ACP -> ACP + 1-octadecanoyl-sn-glycerol 3-phosphate  (cytosol)
   Genes: CLOSA_RS09700 and CLOSA_RS10580

13. Lysophospholipase L1 (2-acylglycerophosphotidate, n-C18:0) (periplasm) (rxn08801_c0), EC 3.1.1.5
   H2O + 1-octadecanoyl-sn-glycerol 3-phosphate <-> H+ + Glycerol-3-phosphate + ocdca  (cytosol)
   Genes: CLOSA_RS20925

14. Phosphatidylglycerol synthase (n-C16:0) (rxn09111_c0), EC 2.7.8.5
   Glycerol-3-phosphate + CDP-1,2-dihexadecanoylglycerol <-> CMP + Phosphatidylglycerophosphate dihexadecanoyl  (cytosol)
   Genes: CLOSA_RS09870

15. phosphatidylglycerol phosphate phosphatase (n-C16:0) (rxn09104_c0), EC 3.1.3.27
   H2O + Phosphatidylglycerophosphate dihexadecanoyl -> Phosphate + H+ + Phosphatidylglycerol dihexadecanoyl  (cytosol)
   Genes: CLOSA_RS10915

16. Phosphatidylglycerol synthase (n-C18:1) (rxn09114_c0), EC 2.7.8.5
   Glycerol-3-phosphate + CDP-1,2-dioctadec-11-enoylglycerol <-> CMP + Phosphatidylglycerophosphate dioctadec-11-enoyl  (cytosol)
   Genes: CLOSA_RS09870

17. phosphatidylglycerol phosphate phosphatase (n-C18:1) (rxn09107_c0), EC 3.1.3.27
   H2O + Phosphatidylglycerophosphate dioctadec-11-enoyl -> Phosphate + H+ + Phosphatidylglycerol dioctadec-11-enoyl  (cytosol)
   Genes: CLOSA_RS10915

18. Lysophospholipase L2 (2-acylglycerophosphotidate, n-C18:0) (rxn08822_c0), EC 3.1.1.5
   H2O + 2-octadecanoyl-sn-glycerol 3-phosphate <-> 2 H+ + Glycerol-3-phosphate + ocdca  (cytosol)
   Genes: CLOSA_RS20925

19. Lysophospholipase L2 (2-acylglycerophosphotidate, n-C16:1) (rxn08821_c0), EC 3.1.1.5
   H2O + 2-hexadec-9-enoyl-sn-glycerol 3-phosphate <-> 2 H+ + Glycerol-3-phosphate + hexadecenoate  (cytosol)
   Genes: CLOSA_RS20925

20. glycerol-3-phosphate acyltransferase (C12:0) (rxn08546_c0), EC 2.3.1.15
   Glycerol-3-phosphate + Dodecanoyl-ACP -> ACP + 1-dodecanoyl-sn-glycerol 3-phosphate  (cytosol)
   Genes: CLOSA_RS09700 and CLOSA_RS10580

21. 1-tetradecanoyl-sn-glycerol 3-phosphate O-acyltransferase (n-C12:0) (rxn08083_c0), EC 2.3.1.51
   H+ + Dodecanoyl-ACP + 1-dodecanoyl-sn-glycerol 3-phosphate -> ACP + 1,2-didodecanoyl-sn-glycerol 3-phosphate  (cytosol)
   Genes: CLOSA_RS02330 and CLOSA_RS00080

22. CDP-diacylglycerol synthetase (n-C12:0) (rxn08306_c0), EC 2.7.7.41
   CTP + 1,2-didodecanoyl-sn-glycerol 3-phosphate <-> PPi + H+ + CDP-1,2-didodecanoylglycerol  (cytosol)
   Genes: CLOSA_RS09380

23. Phosphatidylglycerol synthase (n-C12:0) (rxn09108_c0), EC 2.7.8.5
   Glycerol-3-phosphate + CDP-1,2-didodecanoylglycerol <-> CMP + Phosphatidylglycerophosphate didodecanoyl  (cytosol)
   Genes: CLOSA_RS09870

24. phosphatidylglycerol phosphate phosphatase (n-C14:0) (rxn09101_c0), EC 3.1.3.27
   H2O + Phosphatidylglycerophosphate didodecanoyl -> Phosphate + H+ + Phosphatidylglycerol didodecanoyl  (cytosol)
   Genes: CLOSA_RS10915

25. Phosphatidylglycerol synthase (n-C18:0) (rxn09113_c0), EC 2.7.8.5
   Glycerol-3-phosphate + CDP-1,2-dioctadecanoylglycerol <-> CMP + Phosphatidylglycerophosphate dioctadecanoyl  (cytosol)
   Genes: CLOSA_RS09870

26. phosphatidylglycerol phosphate phosphatase (n-C18:0) (rxn09106_c0), EC 3.1.3.27
   H2O + Phosphatidylglycerophosphate dioctadecanoyl -> Phosphate + H+ + Phosphatidylglycerol dioctadecanoyl  (cytosol)
   Genes: CLOSA_RS10915

27. Lysophospholipase L2 (2-acylglycerophosphotidate, n-C16:0) (rxn08820_c0), EC 3.1.1.5
   H2O + 2-hexadecanoyl-sn-glycerol 3-phosphate <-> 2 H+ + Glycerol-3-phosphate + Palmitate  (cytosol)
   Genes: CLOSA_RS20925

28. glycerol-3-phosphate acyltransferase (C14:0) (rxn08547_c0), EC 2.3.1.15
   Glycerol-3-phosphate + Myristoyl-ACP -> ACP + 1-tetradecanoyl-sn-glycerol 3-phosphate  (cytosol)
   Genes: CLOSA_RS09700 and CLOSA_RS10580

29. 1-tetradecanoyl-sn-glycerol 3-phosphate O-acyltransferase (n-C14:0) (rxn08084_c0), EC 2.3.1.51
   H+ + Myristoyl-ACP + 1-tetradecanoyl-sn-glycerol 3-phosphate -> ACP + 1,2-ditetradecanoyl-sn-glycerol 3-phosphate  (cytosol)
   Genes: CLOSA_RS02330 and CLOSA_RS00080

30. CDP-diacylglycerol synthetase (n-C14:0) (rxn08307_c0), EC 2.7.7.41
   CTP + 1,2-ditetradecanoyl-sn-glycerol 3-phosphate <-> PPi + H+ + CDP-1,2-ditetradecanoylglycerol  (cytosol)
   Genes: CLOSA_RS09380

31. Phosphatidylglycerol synthase (n-C14:0) (rxn09109_c0), EC 2.7.8.5
   Glycerol-3-phosphate + CDP-1,2-ditetradecanoylglycerol <-> CMP + Phosphatidylglycerophosphate ditetradecanoyl  (cytosol)
   Genes: CLOSA_RS09870

32. phosphatidylglycerol phosphate phosphatase (n-C14:0) (rxn09102_c0), EC 3.1.3.27
   H2O + Phosphatidylglycerophosphate ditetradecanoyl -> Phosphate + H+ + Phosphatidylglycerol ditetradecanoyl  (cytosol)
   Genes: CLOSA_RS10915

33. Lysophospholipase L1 (2-acylglycerophosphotidate, n-C14:0) (periplasm) (rxn08797_c0), EC 3.1.1.5
   H2O + 1-tetradecanoyl-sn-glycerol 3-phosphate <-> H+ + Glycerol-3-phosphate + Myristic acid  (cytosol)
   Genes: CLOSA_RS20925

34. glycerol-3-phosphate acyltransferase (C18:1) (rxn08552_c0), EC 2.3.1.15
   2 H+ + Glycerol-3-phosphate + Octadecenoyl-ACP -> ACP + 1-octadec-11-enoyl-sn-glycerol 3-phosphate  (cytosol)
   Genes: CLOSA_RS09700 and CLOSA_RS10580

35. 1-octadec-7-enoyl-sn-glycerol 3-phosphate O-acyltransferase (n-C18:1) (rxn08089_c0), EC 2.3.1.51
   H+ + Octadecenoyl-ACP + 1-octadec-11-enoyl-sn-glycerol 3-phosphate -> ACP + 1,2-dioctadec-11-enoyl-sn-glycerol 3-phosphate  (cytosol)
   Genes: CLOSA_RS02330 and CLOSA_RS00080

36. CDP-diacylglycerol synthetase (n-C18:1) (rxn08312_c0), EC 2.7.7.41
   CTP + 1,2-dioctadec-11-enoyl-sn-glycerol 3-phosphate <-> PPi + H+ + CDP-1,2-dioctadec-11-enoylglycerol  (cytosol)
   Genes: CLOSA_RS09380

37. Phosphatidylglycerol synthase (n-C14:1) (rxn09110_c0), EC 2.7.8.5
   Glycerol-3-phosphate + CDP-1,2-ditetradec-7-enoylglycerol <-> CMP + Phosphatidylglycerophosphate ditetradec-7-enoyl  (cytosol)
   Genes: CLOSA_RS09870

38. phosphatidylglycerol phosphate phosphatase (n-C14:1) (rxn09103_c0), EC 3.1.3.27
   H2O + Phosphatidylglycerophosphate ditetradec-7-enoyl -> Phosphate + H+ + Phosphatidylglycerol ditetradec-7-enoyl  (cytosol)
   Genes: CLOSA_RS10915

39. sn-Glycero-3-phosphoethanolamine glycerophosphohydrolase (rxn01073_c0), EC 3.1.4.2, 3.1.4.46
   H2O + Glycerophosphoethanolamine <-> H+ + Glycerol-3-phosphate + Aminoethanol  (cytosol)
   Genes: CLOSA_RS20535 and CLOSA_RS20590

40. Lysophospholipase L2 (2-acylglycerophosphotidate, n-C14:0) (rxn08818_c0), EC 3.1.1.5
   H2O + 2-tetradecanoyl-sn-glycerol 3-phosphate <-> 2 H+ + Glycerol-3-phosphate + Myristic acid  (cytosol)
   Genes: CLOSA_RS20925

41. glycerol-3-phosphate acyltransferase (C14:1) (rxn08548_c0), EC 2.3.1.15
   2 H+ + Glycerol-3-phosphate + Tetradecenoyl-ACP -> ACP + 1-tetradec-7-enoyl-sn-glycerol 3-phosphate  (cytosol)
   Genes: CLOSA_RS09700 and CLOSA_RS10580

42. Lysophospholipase L1 (2-acylglycerophosphotidate, n-C14:1) (periplasm) (rxn08798_c0), EC 3.1.1.5
   H2O + 1-tetradec-7-enoyl-sn-glycerol 3-phosphate -> 2 H+ + Glycerol-3-phosphate + tetradecenoate  (cytosol)
   Genes: CLOSA_RS20925

43. glycerol-3-phosphate acyltransferase (C16:1) (rxn08550_c0), EC 2.3.1.15
   2 H+ + Glycerol-3-phosphate + Hexadecenoyl-ACP -> ACP + 1-hexadec-9-enoyl-sn-glycerol 3-phosphate  (cytosol)
   Genes: CLOSA_RS09700 and CLOSA_RS10580

44. 1-hexadec-7-enoyl-sn-glycerol 3-phosphate O-acyltransferase (n-C16:1) (rxn08087_c0), EC 2.3.1.51
   H+ + Hexadecenoyl-ACP + 1-hexadec-9-enoyl-sn-glycerol 3-phosphate -> ACP + 1,2-dihexadec-9-enoyl-sn-glycerol 3-phosphate  (cytosol)
   Genes: CLOSA_RS02330 and CLOSA_RS00080

45. CDP-diacylglycerol synthetase (n-C16:1) (rxn08310_c0), EC 2.7.7.41
   CTP + 1,2-dihexadec-9-enoyl-sn-glycerol 3-phosphate <-> PPi + H+ + CDP-1,2-dihexadec-9-enoylglycerol  (cytosol)
   Genes: CLOSA_RS09380

46. Phosphatidylglycerol synthase (n-C16:1) (rxn09112_c0), EC 2.7.8.5
   Glycerol-3-phosphate + CDP-1,2-dihexadec-9-enoylglycerol <-> CMP + Phosphatidylglycerophosphate dihexadec-9-enoyl  (cytosol)
   Genes: CLOSA_RS09870

47. phosphatidylglycerol phosphate phosphatase (n-C16:1) (rxn09105_c0), EC 3.1.3.27
   H2O + Phosphatidylglycerophosphate dihexadec-9-enoyl -> Phosphate + H+ + Phosphatidylglycerol dihexadec-9-enoyl  (cytosol)
   Genes: CLOSA_RS10915

48. Lysophospholipase L1 (2-acylglycerophosphotidate, n-C16:1) (periplasm) (rxn08800_c0), EC 3.1.1.5
   H2O + 1-hexadec-9-enoyl-sn-glycerol 3-phosphate <-> 2 H+ + Glycerol-3-phosphate + hexadecenoate  (cytosol)
   Genes: CLOSA_RS20925

49. glycerol-3-phosphate acyltransferase (C16:0) (rxn08549_c0), EC 2.3.1.15
   2 H+ + Glycerol-3-phosphate + Palmitoyl-ACP -> ACP + 1-hexadecanoyl-sn-glycerol 3-phosphate  (cytosol)
   Genes: CLOSA_RS09700 and CLOSA_RS10580

50. 1-hexadecanoyl-sn-glycerol 3-phosphate O-acyltransferase (n-C16:0) (rxn08086_c0), EC 2.3.1.51
   H+ + Palmitoyl-ACP + 1-hexadecanoyl-sn-glycerol 3-phosphate -> ACP + 1,2-dihexadecanoyl-sn-glycerol 3-phosphate  (cytosol)
   Genes: CLOSA_RS02330 and CLOSA_RS00080

51. CDP-diacylglycerol synthetase (n-C16:0) (rxn08309_c0), EC 2.7.7.41
   CTP + 1,2-dihexadecanoyl-sn-glycerol 3-phosphate <-> PPi + H+ + CDP-1,2-dihexadecanoylglycerol  (cytosol)
   Genes: CLOSA_RS09380

52. CTP:sn-glycerol-3-phosphate cytidylyltransferase (rxn00621_c0), EC 2.7.7.39
   CTP + Glycerol-3-phosphate -> PPi + CDPglycerol  (cytosol)

53. Lysophospholipase L1 (2-acylglycerophosphoglycerol, n-C16:1) (periplasm) (rxn08814_c0), EC 3.1.1.5
   H2O + 1-Acyl-sn-glycero-3-phosphoglycerol hexadec-9-enoyl <-> H+ + Glycerophosphoglycerol + hexadecenoate  (cytosol)
   Genes: CLOSA_RS20925

54. Glycerophosphodiester phosphodiesterase (Glycerophosphoglycerol) (rxn08669_c0), EC 3.1.4.46
   H2O + Glycerophosphoglycerol -> H+ + Glycerol-3-phosphate + Glycerol  (cytosol)
   Genes: CLOSA_RS20535 and CLOSA_RS20590

55. Lysophospholipase L2 (2-acylglycerophosphoglycerol, n-C12:0) (rxn08845_c0), EC 3.1.1.5
   H2O + 2-Acyl-sn-glycero-3-phosphoglycerol dodecanoyl <-> H+ + ddca + Glycerophosphoglycerol  (cytosol)
   Genes: CLOSA_RS20925

56. Lysophospholipase L1 (2-acylglycerophosphoethanolamine, n-C12:0) (periplasm) (rxn08803_c0), EC 3.1.1.5
   H2O + 1-Acyl-sn-glycero-3-phosphoethanolamine dodecanoyl <-> H+ + Glycerophosphoethanolamine + ddca  (cytosol)
   Genes: CLOSA_RS20925

57. Lysophospholipase L2 (2-acylglycerophosphoethanolamine, n-C18:1) (rxn08844_c0), EC 3.1.1.5
   H2O + 2-Acyl-sn-glycero-3-phosphoethanolamine octadec-11-enoyl <-> H+ + Glycerophosphoethanolamine + octadecenoate  (cytosol)
   Genes: CLOSA_RS20925

58. Lysophospholipase L2 (2-acylglycerophosphoethanolamine, n-C14:0) (rxn08839_c0), EC 3.1.1.5
   H2O + 2-Acyl-sn-glycero-3-phosphoethanolamine tetradecanoyl <-> H+ + Glycerophosphoethanolamine + Myristic acid  (cytosol)
   Genes: CLOSA_RS20925

59. Lysophospholipase L2 (2-acylglycerophosphoethanolamine, n-C18:0) (rxn08843_c0), EC 3.1.1.5
   H2O + 2-Acyl-sn-glycero-3-phosphoethanolamine (n-C18:0) <-> H+ + Glycerophosphoethanolamine + ocdca  (cytosol)
   Genes: CLOSA_RS20925

60. Lysophospholipase L1 (2-acylglycerophosphoethanolamine, n-C14:0) (periplasm) (rxn08804_c0), EC 3.1.1.5
   H2O + 1-Acyl-sn-glycero-3-phosphoethanolamine tetradecanoyl <-> H+ + Glycerophosphoethanolamine + Myristic acid  (cytosol)
   Genes: CLOSA_RS20925

61. Lysophospholipase L1 (2-acylglycerophosphoethanolamine, n-C16:0) (periplasm) (rxn08806_c0), EC 3.1.1.5
   H2O + 1-Acyl-sn-glycero-3-phosphoethanolamine hexadecanoyl <-> H+ + Palmitate + Glycerophosphoethanolamine  (cytosol)
   Genes: CLOSA_RS20925

62. Lysophospholipase L1 (2-acylglycerophosphoglycerol, n-C16:0) (periplasm) (rxn08813_c0), EC 3.1.1.5
   H2O + 1-Acyl-sn-glycero-3-phosphoglycerol hexadecanoyl <-> H+ + Palmitate + Glycerophosphoglycerol  (cytosol)
   Genes: CLOSA_RS20925

63. Lysophospholipase L2 (2-acylglycerophosphoglycerol, n-C16:0) (rxn08848_c0), EC 3.1.1.5
   H2O + 2-Acyl-sn-glycero-3-phosphoglycerol hexadecanoyl <-> H+ + Palmitate + Glycerophosphoglycerol  (cytosol)
   Genes: CLOSA_RS20925

64. Lysophospholipase L1 (2-acylglycerophosphoglycerol, n-C18:0) (periplasm) (rxn08815_c0), EC 3.1.1.5
   H2O + 1-Acyl-sn-glycero-3-phosphoglycerol octadecanoyl <-> H+ + ocdca + Glycerophosphoglycerol  (cytosol)
   Genes: CLOSA_RS20925

65. Lysophospholipase L2 (2-acylglycerophosphoglycerol, n-C18:0) (rxn08850_c0), EC 3.1.1.5
   H2O + 2-Acyl-sn-glycero-3-phosphoglycerol octadecanoyl <-> H+ + ocdca + Glycerophosphoglycerol  (cytosol)
   Genes: CLOSA_RS20925

66. Phospholipase A2 (phosphatidylethanolamine, n-C18:0) (periplasm) (rxn09156_c0), EC 3.1.1.4
   3 H+ + ocdca + L-2-Lysophosphatidylethanolamine -> H2O + phosphatidylethanolamine dioctadecanoyl  (cytosol)

67. Lysophospholipase L1 (2-acylglycerophosphoglycerol, n-C14:1) (periplasm) (rxn08812_c0), EC 3.1.1.5
   H2O + 1-Acyl-sn-glycero-3-phosphoglycerol tetradec-7-enoyl <-> H+ + Glycerophosphoglycerol + tetradecenoate  (cytosol)
   Genes: CLOSA_RS20925

68. Lysophospholipase L2 (2-acylglycerophosphoglycerol, n-C14:0) (rxn08846_c0), EC 3.1.1.5
   H2O + 2-Acyl-sn-glycero-3-phosphoglycerol tetradecanoyl <-> H+ + Glycerophosphoglycerol + Myristic acid  (cytosol)
   Genes: CLOSA_RS20925

69. Lysophospholipase L2 (2-acylglycerophosphoglycerol, n-C18:1) (rxn08851_c0), EC 3.1.1.5
   H2O + 2-Acyl-sn-glycero-3-phosphoglycerol octadec-11-enoyl <-> H+ + Glycerophosphoglycerol + octadecenoate  (cytosol)
   Genes: CLOSA_RS20925

70. Lysophospholipase L1 (2-acylglycerophosphoglycerol, n-C12:0) (periplasm) (rxn08810_c0), EC 3.1.1.5
   H2O + 1-Acyl-sn-glycero-3-phosphoglycerol dodecanoyl <-> H+ + ddca + Glycerophosphoglycerol  (cytosol)
   Genes: CLOSA_RS20925

71. Lysophospholipase L1 (2-acylglycerophosphoglycerol, n-C14:0) (periplasm) (rxn08811_c0), EC 3.1.1.5
   H2O + 1-Acyl-sn-glycero-3-phosphoglycerol tetradecanoyl <-> H+ + Glycerophosphoglycerol + Myristic acid  (cytosol)
   Genes: CLOSA_RS20925

72. Lysophospholipase L1 (2-acylglycerophosphoglycerol, n-C18:1) (periplasm) (rxn08816_c0), EC 3.1.1.5
   H2O + 1-Acyl-sn-glycero-3-phosphoglycerol octadec-11-enoyl <-> H+ + Glycerophosphoglycerol + octadecenoate  (cytosol)
   Genes: CLOSA_RS20925

73. Lysophospholipase L2 (2-acylglycerophosphoglycerol, n-C16:1) (rxn08849_c0), EC 3.1.1.5
   H2O + 2-Acyl-sn-glycero-3-phosphoglycerol hexadec-9-enoyl <-> H+ + Glycerophosphoglycerol + hexadecenoate  (cytosol)
   Genes: CLOSA_RS20925

74. Lysophospholipase L2 (2-acylglycerophosphoethanolamine, n-C16:1) (rxn08842_c0), EC 3.1.1.5
   H2O + 2-Acyl-sn-glycero-3-phosphoethanolamine hexadec-9-enoyl <-> H+ + Glycerophosphoethanolamine + hexadecenoate  (cytosol)
   Genes: CLOSA_RS20925

75. Lysophospholipase L1 (2-acylglycerophosphoethanolamine, n-C14:1) (periplasm) (rxn08805_c0), EC 3.1.1.5
   H2O + 1-Acyl-sn-glycero-3-phosphoethanolamine tetradec-7-enoyl <-> H+ + Glycerophosphoethanolamine + tetradecenoate  (cytosol)
   Genes: CLOSA_RS20925

76. 1-tetradec-7-enoyl-sn-glycerol 3-phosphate O-acyltransferase (n-C14:1) (rxn08085_c0), EC 2.3.1.51
   H+ + Tetradecenoyl-ACP + 1-tetradec-7-enoyl-sn-glycerol 3-phosphate -> ACP + 1,2-ditetradec-7-enoyl-sn-glycerol 3-phosphate  (cytosol)
   Genes: CLOSA_RS02330 and CLOSA_RS00080

77. CDP-diacylglycerol synthetase (n-C14:1) (rxn08308_c0), EC 2.7.7.41
   CTP + 1,2-ditetradec-7-enoyl-sn-glycerol 3-phosphate <-> PPi + H+ + CDP-1,2-ditetradec-7-enoylglycerol  (cytosol)
   Genes: CLOSA_RS09380

78. ethanolamine ammonia-lyase (acetaldehyde-forming) (rxn00539_c0), EC 4.3.1.7
   Aminoethanol -> NH3 + Acetaldehyde  (cytosol)
   Genes: CLOSA_RS07585 or CLOSA_RS07590

79. 1-octadecanoyl-sn-glycerol 3-phosphate O-acyltransferase (n-C18:0) (rxn08088_c0), EC 2.3.1.51
   2 H+ + Octadecanoyl-ACP + 1-octadecanoyl-sn-glycerol 3-phosphate -> ACP + 1,2-dioctadecanoyl-sn-glycerol 3-phosphate  (cytosol)
   Genes: CLOSA_RS02330 and CLOSA_RS00080

80. CDP-diacylglycerol synthetase (n-C18:0) (rxn08311_c0), EC 2.7.7.41
   CTP + 1,2-dioctadecanoyl-sn-glycerol 3-phosphate <-> PPi + H+ + CDP-1,2-dioctadecanoylglycerol  (cytosol)
   Genes: CLOSA_RS09380

81. Phosphatidate phosphatase (n-C18:0) (rxn09067_c0), EC 3.1.3.4
   H2O + 1,2-dioctadecanoyl-sn-glycerol 3-phosphate -> Phosphate + H+ + 1,2-Diacyl-sn-glycerol dioctadecanoyl  (cytosol)

82. sn-Glycero-3-phosphocholine glycerophosphohydrolase (rxn00758_c0), EC 3.1.4.2, 3.1.4.46
   H2O + Glycerophosphocholine -> H+ + Glycerol-3-phosphate + Choline  (cytosol)
   Genes: CLOSA_RS20535 and CLOSA_RS20590

83. Lysophospholipase L2 (2-acylglycerophosphoglycerol, n-C14:1) (rxn08847_c0), EC 3.1.1.5
   H2O + 2-Acyl-sn-glycero-3-phosphoglycerol tetradec-7-enoyl -> H+ + Glycerophosphoglycerol + tetradecenoate  (cytosol)
   Genes: CLOSA_RS20925

84. Lysophospholipase L2 (2-acylglycerophosphoethanolamine, n-C14:1) (rxn08840_c0), EC 3.1.1.5
   H2O + 2-Acyl-sn-glycero-3-phosphoethanolamine tetradec-7-enoyl -> H+ + Glycerophosphoethanolamine + tetradecenoate  (cytosol)
   Genes: CLOSA_RS20925

85. Lysophospholipase L1 (2-acylglycerophosphoethanolamine, n-C18:0) (periplasm) (rxn08808_c0), EC 3.1.1.5
   H2O + H+ + L-2-Lysophosphatidylethanolamine -> Glycerophosphoethanolamine + ocdca  (cytosol)
   Genes: CLOSA_RS20925

86. Lysophospholipase L2 (2-acylglycerophosphotidate, n-C14:1) (rxn08819_c0), EC 3.1.1.5
   H2O + 2-tetradec-7-enoyl-sn-glycerol 3-phosphate -> 2 H+ + Glycerol-3-phosphate + tetradecenoate  (cytosol)
   Genes: CLOSA_RS20925